Pathway: Degradation of aromatic compounds - Gemella morbillorum
KEGG pathway gmo01220
Organism: Gemella morbillorum (Prokaryotes > Bacteria > Bacilli > Gemella)
The steps and any description are KEGG's general ones. This genome's genes are matched to them by orthology.
Class: Pathway map

## Reactions
Catechol => 2-Hydroxymuconate semialdehyde. Catechol + Oxygen <=> 2-Hydroxymuconate semialdehyde (R00816, EC 1.13.11.2). Catalysed by catechol 2,3-dioxygenase: catE (NCTC11323_00205).
Acetaldehyde => Acetyl-CoA. Acetaldehyde + CoA + NAD+ <=> Acetyl-CoA + NADH + H+ (R00228, EC 1.2.1.10). Catalysed by acetaldehyde dehydrogenase / alcohol dehydrogenase: adhE (NCTC11323_01229).
4-Methylcatechol => 2-Hydroxy-5-methyl-cis,cis-muconic semialdehyde. 4-Methylcatechol + Oxygen <=> 2-Hydroxy-5-methyl-cis,cis-muconic semialdehyde (R05295, EC 1.13.11.2). Catalysed by catechol 2,3-dioxygenase: catE.
2,3-Dihydroxytoluene => 2-Hydroxy-6-keto-2,4-heptadienoate. 2,3-Dihydroxytoluene + Oxygen <=> 2-Hydroxy-6-keto-2,4-heptadienoate (R04089, EC 1.13.11.2). Catalysed by catechol 2,3-dioxygenase: catE.
3-Vinylcatechol => 2-Hydroxy-6-oxoocta-2,4,7-trienoate. 3-Vinylcatechol + Oxygen <=> 2-Hydroxy-6-oxoocta-2,4,7-trienoate (R05404, EC 1.13.11.2). Catalysed by catechol 2,3-dioxygenase: catE.
1-Hydroxymethylnaphthalene => 1-Naphthaldehyde. 1-Hydroxymethylnaphthalene + NAD+ <=> 1-Naphthaldehyde + NADH + H+ (R06917, EC 1.1.1.1). Catalysed by acetaldehyde dehydrogenase / alcohol dehydrogenase: adhE.
(2-Naphthyl)methanol => 2-Naphthaldehyde. (2-Naphthyl)methanol + NAD+ <=> 2-Naphthaldehyde + NADH + H+ (R06927, EC 1.1.1.1). Catalysed by acetaldehyde dehydrogenase / alcohol dehydrogenase: adhE.
